Threonine and Homoserine Biosynthesis in Streptococcus thermophilus CNRZ1066
Subsystem of Streptococcus_thermophilus_CNRZ1066_SEED_model (yw595/SEED), a genome-scale metabolic model of Streptococcus thermophilus CNRZ1066. It holds 4 reactions and 4 genes.

- ATP + L-Aspartate + H+ ⇌ ADP + 4-Phospho-L-aspartate in the cytosol. ATP:L-aspartate 4-phosphotransferase (EC 2.7.2.4), encoded by peg.1445.
- NADPH + 4-Phospho-L-aspartate → NADP + Phosphate + L-Aspartate4-semialdehyde in the cytosol. L-Aspartate-4-semialdehyde:NADP+ oxidoreductase (phosphorylating) (EC 1.2.1.11), encoded by peg.23.
- NAD + L-Homoserine ⇌ NADH + H+ + L-Aspartate4-semialdehyde in the cytosol. L-Homoserine:NAD+ oxidoreductase (EC 1.1.1.3), encoded by peg.111.
- H2O + O-Phospho-L-homoserine → Phosphate + H+ + L-Threonine in the cytosol. O-Phospho-L-homoserine phospho-lyase (adding water) (EC 4.2.99.2), encoded by peg.1274.

Genes: peg.1445, peg.23, peg.111, peg.1274